Pathway: Teichoic acid biosynthesis - Staphylococcus aureus subsp. aureus USA300_FPR3757 (CA-MRSA)
KEGG pathway saa00552
Organism: Staphylococcus aureus subsp. aureus USA300_FPR3757 (CA-MRSA) (Prokaryotes > Bacteria > Bacilli > Staphylococcus)
Genes are placed on KEGG's reference pathway by orthology. The organism may not use every step.
Class: Metabolism > Glycan biosynthesis and metabolism

## Reactions
di-trans,poly-cis-Undecaprenyl diphosphate => di-trans,poly-cis-Undecaprenyl phosphate. di-trans,poly-cis-Undecaprenyl diphosphate + H2O <=> di-trans,poly-cis-Undecaprenyl phosphate + Orthophosphate (R05627, EC 3.6.1.27). Catalysed by undecaprenyl-diphosphatase: SAUSA300_0669; undecaprenyl-diphosphatase: SAUSA300_1310.
UDP-N-acetyl-D-glucosamine + di-trans,poly-cis-Undecaprenyl phosphate => beta-GlcNAc-P-undecaprenol. UDP-N-acetyl-D-glucosamine + di-trans,poly-cis-Undecaprenyl phosphate <=> UDP + beta-GlcNAc-P-undecaprenol (R12808). Catalysed by lipoteichoic acid polyisoprenyl-phosphate beta-N-acetylglucosaminyltransferase: SAUSA300_0689.
beta-GlcNAc-P-undecaprenol + Polyglycerolphosphate lipoteichoic acid => (DAG)1 (Glc)2 (GlcNAc)1 (Gro)2 (*)1 (P)2. n beta-GlcNAc-P-undecaprenol + Polyglycerolphosphate lipoteichoic acid <=> n di-trans,poly-cis-Undecaprenyl phosphate + G13185 (R12811). Catalysed by lipoteichoic acid glycosylation protein: SAUSA300_1135.
D-Alanine + (DAG)1 (Glc)2 (GlcNAc)1 (Gro)2 (*)1 (P)2 => (Ala)1 (DAG)1 (Glc)2 (GlcNAc)1 (Gro)2 (*)1 (P)2. ATP + D-Alanine + G13185 <=> AMP + Diphosphate + G13186 (R12812, EC 6.1.1.13). Catalysed by D-alanine--poly(phosphoribitol) ligase subunit 1: dltA (SAUSA300_0835); membrane protein involved in D-alanine export: dltB (SAUSA300_0836); D-alanine transfer protein: dltD (SAUSA300_0838); D-alanine--poly(phosphoribitol) ligase subunit 2: dltC (SAUSA300_0837).
D-Alanine + (DAG)1 (Gal)2 (Glc)1 (Gro)2 (*)1 (P)2 => (Ala)1 (DAG)1 (Gal)2 (Glc)1 (Gro)2 (*)1 (P)2. ATP + D-Alanine + G13192 <=> AMP + Diphosphate + G13193 (R12904, EC 6.1.1.13). Catalysed by D-alanine--poly(phosphoribitol) ligase subunit 1: dltA; membrane protein involved in D-alanine export: dltB; D-alanine transfer protein: dltD; D-alanine--poly(phosphoribitol) ligase subunit 2: dltC.
UDP-N-acetyl-D-glucosamine + di-trans,poly-cis-Undecaprenyl phosphate => N-Acetyl-alpha-D-glucosaminyl-diphospho-ditrans,octacis-undecaprenol. UDP-N-acetyl-D-glucosamine + di-trans,poly-cis-Undecaprenyl phosphate <=> N-Acetyl-alpha-D-glucosaminyl-diphospho-ditrans,octacis-undecaprenol + UMP (R12859, EC 2.7.8.33). Catalysed by UDP-GlcNAc:undecaprenyl-phosphate/decaprenyl-phosphate GlcNAc-1-phosphate transferase: SAUSA300_0731.
N-Acetyl-alpha-D-glucosaminyl-diphospho-ditrans,octacis-undecaprenol + UDP-N-acetyl-D-mannosamine => N-Acetyl-beta-D-mannosaminyl-(1->4)-N-acetyl-alpha-D-glucosaminyl-diphospho-ditrans,octacis-undecaprenol. UDP-N-acetyl-D-mannosamine + N-Acetyl-alpha-D-glucosaminyl-diphospho-ditrans,octacis-undecaprenol <=> N-Acetyl-beta-D-mannosaminyl-(1->4)-N-acetyl-alpha-D-glucosaminyl-diphospho-ditrans,octacis-undecaprenol + UDP (R06129, EC 2.4.1.187). Catalysed by N-acetylglucosaminyldiphosphoundecaprenol N-acetyl-beta-D-mannosaminyltransferase: tagA (SAUSA300_0623).
N-Acetyl-beta-D-mannosaminyl-(1->4)-N-acetyl-alpha-D-glucosaminyl-diphospho-ditrans,octacis-undecaprenol + CDP-glycerol => 4-O-[(2R)-1-Glycerophospho]-N-acetyl-beta-D-mannosaminyl-(1->4)-N-acetyl-alpha-D-glucosaminyl-diphospho-ditrans,octacis-undecaprenol. CDP-glycerol + N-Acetyl-beta-D-mannosaminyl-(1->4)-N-acetyl-alpha-D-glucosaminyl-diphospho-ditrans,octacis-undecaprenol <=> CMP + 4-O-[(2R)-1-Glycerophospho]-N-acetyl-beta-D-mannosaminyl-(1->4)-N-acetyl-alpha-D-glucosaminyl-diphospho-ditrans,octacis-undecaprenol (R12860, EC 2.7.8.44). Catalysed by teichoic acid glycerol-phosphate primase: tagB (SAUSA300_0626).
PolyGroP-WTA + UDP-D-glucose => alpha-Glycosylated WTA. n UDP-D-glucose + PolyGroP-WTA <=> n UDP + alpha-Glycosylated WTA (R12862, EC 2.4.1.52). Catalysed by poly(glycerol-phosphate) alpha-glucosyltransferase: SAUSA300_0550, SAUSA300_0549.
D-Alanine + alpha-Glycosylated WTA => (Ala)1 (Glc)1 (GlcNAc)1 (Gro)2 (ManNAc)1 (*)1 (P)2 (PP-Und)1. ATP + D-Alanine + alpha-Glycosylated WTA <=> AMP + Diphosphate + G13180 (R12863, EC 6.1.1.13). Catalysed by D-alanine--poly(phosphoribitol) ligase subunit 1: dltA; membrane protein involved in D-alanine export: dltB; D-alanine transfer protein: dltD; D-alanine--poly(phosphoribitol) ligase subunit 2: dltC.
CDP-ribitol + Und-PP-GlcNAc-ManNAc-GroP-RboP => PolyRboP-WTA. n CDP-ribitol + Und-PP-GlcNAc-ManNAc-GroP-RboP <=> n CMP + PolyRboP-WTA (R12865, EC 2.7.8.47). Catalysed by CDP-ribitol ribitolphosphotransferase / teichoic acid ribitol-phosphate polymerase: SAUSA300_0247, SAUSA300_0251.
D-Alanine + beta-Glycosylated WTA => (Ala)1 (Glc)1 (GlcNAc)1 (Gro)1 (ManNAc)1 (Rib-ol)2 (*)1 (P)3 (PP-Und)1. ATP + D-Alanine + beta-Glycosylated WTA <=> AMP + Diphosphate + G13171 (R12867, EC 6.1.1.13). Catalysed by D-alanine--poly(phosphoribitol) ligase subunit 1: dltA; membrane protein involved in D-alanine export: dltB; D-alanine transfer protein: dltD; D-alanine--poly(phosphoribitol) ligase subunit 2: dltC.
CDP-glycerol + 4-O-[(2R)-1-Glycerophospho]-N-acetyl-beta-D-mannosaminyl-(1->4)-N-acetyl-alpha-D-glucosaminyl-diphospho-ditrans,octacis-undecaprenol => (GlcNAc)1 (Gro)2 (ManNAc)1 (P)2 (PP-Und)1. CDP-glycerol + 4-O-[(2R)-1-Glycerophospho]-N-acetyl-beta-D-mannosaminyl-(1->4)-N-acetyl-alpha-D-glucosaminyl-diphospho-ditrans,octacis-undecaprenol <=> CMP + G13172 (R12868, EC 2.7.8.45). Catalysed by teichoic acid glycerol-phosphate transferase: SAUSA300_0248.
(GlcNAc)1 (Gro)2 (ManNAc)1 (P)2 (PP-Und)1 + CDP-ribitol => (GlcNAc)1 (Gro)2 (ManNAc)1 (Rib-ol)1 (*)1 (P)3 (PP-Und)1. n CDP-ribitol + G13172 <=> n CMP + G13173 (R12869, EC 2.7.8.14). Catalysed by CDP-ribitol ribitolphosphotransferase / teichoic acid ribitol-phosphate polymerase: SAUSA300_0247, SAUSA300_0251.
(GlcNAc)1 (Gro)2 (ManNAc)1 (Rib-ol)1 (*)1 (P)3 (PP-Und)1 + UDP-N-acetyl-D-glucosamine => alpha-O-GlcNAcylated WTA. n UDP-N-acetyl-D-glucosamine + G13173 <=> n UDP + alpha-O-GlcNAcylated WTA (R12870, EC 2.4.1.70). Catalysed by poly(ribitol-phosphate) alpha-N-acetylglucosaminyltransferase: SAUSA300_0939.
D-Alanine + alpha-O-GlcNAcylated WTA => (Ala)1 (GlcNAc)2 (Gro)2 (ManNAc)1 (Rib-ol)1 (*)1 (P)3 (PP-Und)1. ATP + D-Alanine + alpha-O-GlcNAcylated WTA <=> AMP + Diphosphate + G13175 (R12871, EC 6.1.1.13). Catalysed by D-alanine--poly(phosphoribitol) ligase subunit 1: dltA; membrane protein involved in D-alanine export: dltB; D-alanine transfer protein: dltD; D-alanine--poly(phosphoribitol) ligase subunit 2: dltC.
(GlcNAc)1 (Gro)2 (ManNAc)1 (Rib-ol)1 (*)1 (P)3 (PP-Und)1 + UDP-N-acetyl-D-glucosamine => beta-O-GlcNAcylated WTA. n UDP-N-acetyl-D-glucosamine + G13173 <=> n UDP + beta-O-GlcNAcylated WTA (R12872, EC 2.4.1.355). Catalysed by poly(ribitol-phosphate) beta-N-acetylglucosaminyltransferase: SAUSA300_0252.
D-Alanine + beta-O-GlcNAcylated WTA => (Ala)1 (GlcNAc)2 (Gro)2 (ManNAc)1 (Rib-ol)1 (*)1 (P)3 (PP-Und)1. ATP + D-Alanine + beta-O-GlcNAcylated WTA <=> AMP + Diphosphate + G13177 (R12873, EC 6.1.1.13). Catalysed by D-alanine--poly(phosphoribitol) ligase subunit 1: dltA; membrane protein involved in D-alanine export: dltB; D-alanine transfer protein: dltD; D-alanine--poly(phosphoribitol) ligase subunit 2: dltC.
D-Alanine + (GlcNAc)2 (Gro)2 (ManNAc)1 (Rib-ol)1 (*)1 (P)3 (PP-Und)1 => (Ala)1 (GlcNAc)2 (Gro)2 (ManNAc)1 (Rib-ol)1 (*)1 (P)3 (PP-Und)1. ATP + D-Alanine + G13178 <=> AMP + Diphosphate + G13179 (R12875, EC 6.1.1.13). Catalysed by D-alanine--poly(phosphoribitol) ligase subunit 1: dltA; membrane protein involved in D-alanine export: dltB; D-alanine transfer protein: dltD; D-alanine--poly(phosphoribitol) ligase subunit 2: dltC.
UDP-D-glucose + 1,2-Diacyl-sn-glycerol => beta-Glc-DAG. UDP-D-glucose + 1,2-Diacyl-sn-glycerol <=> UDP + beta-Glc-DAG (R12898, EC 2.4.1.315). Catalysed by processive 1,2-diacylglycerol beta-glucosyltransferase: SAUSA300_0918.
UDP-D-glucose + beta-Glc-DAG => Glc2-DAG. UDP-D-glucose + beta-Glc-DAG <=> UDP + Glc2-DAG (R12899, EC 2.4.1.315). Catalysed by processive 1,2-diacylglycerol beta-glucosyltransferase: SAUSA300_0918.
Phosphatidylglycerol + Glc2-DAG => GroP-Glc2DAG. Phosphatidylglycerol + Glc2-DAG <=> 1,2-Diacyl-sn-glycerol + GroP-Glc2DAG (R12900, EC 2.7.8.20). Catalysed by lipoteichoic acid synthase: SAUSA300_0703.
Phosphatidylglycerol + GroP-Glc2DAG => Polyglycerolphosphate lipoteichoic acid. n Phosphatidylglycerol + GroP-Glc2DAG <=> n 1,2-Diacyl-sn-glycerol + Polyglycerolphosphate lipoteichoic acid (R12901). Catalysed by lipoteichoic acid synthase: SAUSA300_0703.
Phosphatidylglycerol + GroP-Gal-Glc-DAG => Polyglycerolphosphate lipoteichoic acid. n Phosphatidylglycerol + GroP-Gal-Glc-DAG <=> n 1,2-Diacyl-sn-glycerol + Polyglycerolphosphate lipoteichoic acid (R12813). Catalysed by lipoteichoic acid synthase: SAUSA300_0703.

## Other genes on the map
msrR (SAUSA300_1257): peptide methionine sulfoxide reductase regulator MsrR [K01005; EC 2.7.8.-]
SAUSA300_0958: transcriptional regulator [K01005; EC 2.7.8.-]
SAUSA300_2259: putative transcriptional regulator [K01005; EC 2.7.8.-]
